SRR9219936.asm1 (Gibbons-Lab/2021_microbiome_course_data): Aromatic Acid Breakdown
Organism: an organism or community that the file does not name
4 reactions and 7 genes.
The model file names no subsystems; reactions are grouped by the subsystem or pathway that their identifiers have in BiGG, VMH, KEGG or MetaCyc, so a group may be only a fragment of its pathway.

reaction | equation | compartment | EC | gene rule | PMID
3HOXPACt2pp: HPA permease | 3 Hydroxyphenylacetic acid C8H8O3 [periplasm] + H+ [periplasm] => 3 Hydroxyphenylacetic acid C8H8O3 [cytosol] + H+ [cytosol] | several | - | k141_1488_132 | -
3HPAOX: HPA monooxygenase | 3 Hydroxyphenylacetic acid C8H8O3 + H+ + NADH + O2 => 3-4-Dihydroxyphenylacetate + H2O + NAD+ | cytosol | 1.14.13.3, 1.14.14.9 | k141_1290_15 | -
OPETDC: OPET decarboxylase | 5-Carboxy-2-oxohept-3-enedioate + H+ => 2-Hydroxyhepta-2-4-dienedioate + CO2 | cytosol | - | k141_542_16 | -
PACt1: Phenylacetic acid transport via outer membrane porin | Phenylacetic acid [extracellular space] <=> Phenylacetic acid [periplasm] | several | - | k141_1033_116 or k141_1513_7 or k141_308_54 or k141_743_17 | -

Genes: k141_1488_132, k141_1290_15, k141_542_16, k141_1033_116, k141_1513_7, k141_308_54, k141_743_17